Valine, leucine and isoleucine degradation in an organism or community that the file does not name
Subsystem of SRR9205747.asm1 (Gibbons-Lab/2021_microbiome_course_data), a genome-scale metabolic model of an organism or community that the file does not name. It holds 8 reactions and 9 genes.
The model file names no subsystems; reactions are grouped by the subsystem or pathway that their identifiers have in BiGG, VMH, KEGG or MetaCyc, so a group may be only a fragment of its pathway.

reaction | equation | compartment | EC | gene rule | PMID
ECOAH9ir: 2 Methylprop 2 enoyl CoA  2 Methylbut 2 enoyl CoA | Trans-2-Methylbut-2-enoyl-CoA + H2O -> (S)-3-Hydroxy-2-methylbutyryl-CoA | cytosol | 4.2.1.17 | k141_86_39 | -
HACD9: 3 hydroxyacyl CoA dehydrogenase  2 Methylacetoacetyl CoA | (S)-3-Hydroxy-2-methylbutyryl-CoA + Nicotinamide adenine dinucleotide <-> 2-Methyl-3-acetoacetyl-CoA + H+ + Nicotinamide adenine dinucleotide - reduced | cytosol | 1.1.1.178, 1.1.1.35 | k141_62_301 | -
MACCOAT: 2-Methylacetyl-CoA thiolase | 2-Methyl-3-acetoacetyl-CoA + Coenzyme A -> Acetyl-CoA + Propanoyl-CoA | cytosol | 2.3.1.16, 2.3.1.9 | - | -
MCCC: Methylcrotonoyl-CoA carboxylase | 3-Methylbut-2-enoyl-CoA + ATP + Bicarbonate -> 3-Methylglutaconyl-CoA + ADP + H+ + Phosphate | cytosol | 6.4.1.4 | (k141_101_6 and k141_52_104) or (k141_101_6 and k141_77_319) | -
MGCH: Methylglutaconyl-CoA hydratase | 3-Methylglutaconyl-CoA + H2O <-> Hydroxymethylglutaryl CoA | cytosol | 4.2.1.18 | - | -
OIVD1r: 2-oxoisovalerate dehydrogenase (acylating; 4-methyl-2-oxopentaoate) | 4-Methyl-2-oxopentanoate + Coenzyme A + Nicotinamide adenine dinucleotide <-> CO2 + Isovaleryl-CoA + Nicotinamide adenine dinucleotide - reduced | cytosol | 1.2.1.25 | (k141_13_31 and k141_13_32) or (k141_13_31 and k141_74_3) or (k141_13_31 and k141_89_178) or (k141_13_31 and k141_13_32 and k141_74_3) or (k141_13_31 and k141_13_32 and k141_89_178) | -
OIVD2: 2-oxoisovalerate dehydrogenase (acylating; 3-methyl-2-oxobutanoate) | 3-Methyl-2-oxobutanoate + Coenzyme A + Nicotinamide adenine dinucleotide -> CO2 + Isobutyryl-CoA + Nicotinamide adenine dinucleotide - reduced | cytosol | 1.2.1.25 | (k141_13_31 and k141_13_32) or (k141_13_31 and k141_74_3) or (k141_13_31 and k141_89_178) or (k141_13_31 and k141_13_32 and k141_74_3) or (k141_13_31 and k141_13_32 and k141_89_178) | -
OIVD3: 2-oxoisovalerate dehydrogenase (acylating; 3-methyl-2-oxopentanoate) | (S)-3-Methyl-2-oxopentanoate + Coenzyme A + Nicotinamide adenine dinucleotide -> 2-Methylbutanoyl-CoA + CO2 + Nicotinamide adenine dinucleotide - reduced | cytosol | 1.2.1.25 | (k141_13_31 and k141_13_32) or (k141_13_31 and k141_74_3) or (k141_13_31 and k141_89_178) or (k141_13_31 and k141_13_32 and k141_74_3) or (k141_13_31 and k141_13_32 and k141_89_178) | -